One subsystem of bin1.mdl (vicru93/Community-scale-metabolic-modelling-in-AD), a genome-scale metabolic model of an organism or community that the file does not name: 3 reactions and 7 genes.
The model file names no subsystems; reactions are grouped by the subsystem or pathway that their identifiers have in BiGG, VMH, KEGG or MetaCyc, so a group may be only a fragment of its pathway.

1. Sedoheptulose 1,7-bisphosphate D-glyceraldehyde-3-phosphate-lyase, EC 4.1.2.-, 4.1.2.13
   Sedoheptulose 1,7-bisphosphate <=> Glycerone-phosphate + D-Erythrose4-phosphate  (cytosol)
   Genes: (Desemzia_incerta.CDS.1210_mRNA and Desemzia_incerta.CDS.1210) or (Desemzia_incerta.CDS.1385_mRNA and Desemzia_incerta.CDS.1385)

2. D-fructose-6-phosphate D-erythrose-4-phosphate-lyase (adding phosphate; acetyl-phosphate-forming), EC 4.1.2.22
   Phosphate + D-fructose-6-phosphate <=> H2O + Acetylphosphate + D-Erythrose4-phosphate  (cytosol)
   Genes: Desemzia_incerta.CDS.1170

3. D-Fructose 6-phosphate:D-glyceraldehyde-3-phosphate glycolaldehyde transferase, EC 2.2.1.1
   D-fructose-6-phosphate + Glyceraldehyde3-phosphate <=> D-Xylulose5-phosphate + D-Erythrose4-phosphate  (cytosol)
   Genes: Desemzia_incerta.CDS.869 and Desemzia_incerta.CDS.869_mRNA

Subsystem: Carbon fixation in photosynthetic organisms